One subsystem of Generated by homology with MetaCyc database (JunGeng/Microbiota-D3), a genome-scale metabolic model of Dorea formicigenerans ATCC 27755: 3 reactions and 4 genes.

1. glucokinase;alpha-D-glucopyranose 6-kinase;ATP:D-glucose 6-phosphotransferase;hexokinase, EC 2.7.1.1, 2.7.1.2
   ATP + D-Glucose => ADP + D-glucose-6-phosphate + H+  (system)
   Genes: NQ560_RS14125 or NQ560_RS09410

2. phosphoglucomutase;alpha-phosphoglucomutase, EC 5.4.2.2
   alpha-D-glucopyranose 1-phosphate <=> D-glucose-6-phosphate  (system)
   Genes: NQ560_RS13700

3. phosphohexose isomerase;phosphoglucose isomerase;glucose-6-phosphate isomerase;Glucose-6-phosphate isomerase;glucose 6-phosphate isomerase, EC 5.3.1.9
   D-glucose-6-phosphate <=> beta-D-fructofuranose 6-phosphate  (system)
   Genes: NQ560_RS14670

Subsystem: sucrose biosynthesis II